D-Arginine and D-ornithine metabolism in Borrelia miyamotoi LB-2001
Subsystem of KBase model GCF_000445425.4, a genome-scale metabolic model of Borrelia miyamotoi LB-2001. It holds 3 reactions.
The model file names no subsystems; reactions are grouped by the subsystem or pathway that their identifiers have in BiGG, VMH, KEGG or MetaCyc, so a group may be only a fragment of its pathway.

1. D-threo-2,4-diaminopentanoate:NAD+ oxidoreductase (deaminating), EC 1.4.1.12
   NADH + NH3 + H+ + 2-Amino-4-oxopentanoate => H2O + NAD + 2,4-Diaminopentanoate  (cytosol)
   KEGG R04200

2. D-Ornithine 4,5-aminomutase, EC 5.4.3.5
   2,4-Diaminopentanoate => D-Ornithine  (cytosol)
   KEGG R02461

3. ornithine racemase, EC 5.1.1.10, 5.1.1.12, 5.1.1.9
   D-Ornithine => Ornithine  (cytosol)
   KEGG R00672